2015_08_27_model (marichards/methanococcus): Pyrimidine Conversions
Organism: an organism or community that the file does not name
9 reactions and 7 genes.

1. P1,P4-Bis(5'-nucleosyl)-tetraphosphate nucleotidohydrolase, EC 3.6.1.17
   H2O + UppppU => UMP + UTP  (cytosol)
   Genes: mmp0331

2. UTP:ammonia ligase(ADP-forming), EC 6.3.4.2
   ATP + NH3 + UTP <=> 2 H + Phosphate + ADP + CTP  (cytosol)
   Genes: mmp0893

3. UTP:ammonia ligase(ADP-forming), EC 6.3.4.2
   H2O + ATP + L-Glutamine + UTP => 2 H + Phosphate + ADP + CTP + L-Glutamate  (cytosol)
   Genes: mmp0893

4. ATP:CMP phosphotransferase, EC 2.7.4.14
   ATP + dCMP <=> ADP + dCDP  (cytosol)
   Genes: mmp0626

5. ATP:CMP phosphotransferase, EC 2.7.4.14
   ATP + CMP <=> ADP + CDP  (cytosol)
   Genes: mmp0626

6. 5-Methylcytosine aminohydrolase, EC 3.5.4.1
   H + H2O + 5-Methylcytosine => NH3 + Thymine  (cytosol)
   Genes: mmp0869

7. ITP:cytidine 5'-phosphotransferase, EC 2.7.1.48
   ITP + Cytidine <=> CMP + IDP  (cytosol)
   Genes: mmp0626

8. 5,10-Methylenetetrahydromethanopterin dUMP C-methyltransferase
   dUMP + 5_10-Methylenetetrahydromethanopterin <=> dTMP + 7,8-Dihydromethanopterin  (cytosol)
   Genes: mmp1379 and mmp0986

9. ATP:dTMP phosphotransferase, EC 2.7.4.12, 2.7.4.9
   ATP + dTMP <=> ADP + dTDP  (cytosol)
   Genes: mmp1034